One subsystem of AGORA2 Staphylococcus aureus subsp aureus IS 189, a genome-scale metabolic model of Staphylococcus aureus subsp aureus IS 189, version 2.01: 3 reactions and 3 genes.

- L-arabinitol + Nicotinamide adenine dinucleotide phosphate ⇌ L-arabinose + proton + Nicotinamide adenine dinucleotide phosphate - reduced in the cytosol. L-arabinitol:NADP oxidoreductase (EC 1.1.1.21), encoded by IS189_0368 or IS189_0283.
- L-Ribulose 5-phosphate ⇌ L-Xylulose 5-phosphate in the cytosol. L-ribulose-5-phosphate 3-epimerase (EC 5.1.3.22, 5.-.-.-), encoded by 904787.3.2731_38.peg.
- Water + 2 Nicotinamide adenine dinucleotide + UDPglucose ⇌ 3 proton + 2 Nicotinamide adenine dinucleotide - reduced + UDP-D-glucuronate in the cytosol. UDPglucoseNAD+ oxidoreductase (EC 1.1.1.22), no gene assigned.

Genes: IS189_0368, IS189_0283, 904787.3.2731_38.peg

Subsystem: Pentose and glucuronate interconversions